NAD metabolism in Limosilactobacillus vaginalis
Subsystem of Limosilactobacillus_vaginalis_MAG_01_testmultiplegenomes (TheMEMOLab/SalmonMicrobialGenomeAtlas_SMGA), a genome-scale metabolic model of Limosilactobacillus vaginalis. It holds 8 reactions and 6 genes.

- ATP + NAD+ → ADP + H+ + NADP+ in the cytosol. NAD Kinase (EC 2.7.1.23), no gene assigned.
- H2O + NMN ⇌ Ammonium + Nicotinate D-ribonucleotide in the cytosol. Nicotinamide-D-Ribonucleotide Amidohydrolase, encoded by Limosilactobacillus_vaginalis_MAG_01__testmultiplegenomes.RAST.CDS.996.
- ATP + H+ + Nicotinate D-ribonucleotide → Deamino-NAD+ + Diphosphate in the cytosol. Nicotinate-Nucleotide Adenylyltransferase (EC 2.7.7.1, 2.7.7.18), no gene assigned.
- ATP + Deamino-NAD+ + Ammonium → AMP + H+ + NAD+ + Diphosphate in the cytosol. NAD synthase (nh3) (EC 6.3.1.5, 6.3.5.1), encoded by Limosilactobacillus_vaginalis_MAG_01__testmultiplegenomes.RAST.CDS.712.
- 5,6-Dimethylbenzimidazole + Nicotinate D-ribonucleotide → N1-(5-Phospho-alpha-D-ribosyl)-5,6-dimethylbenzimidazole + H+ + Nicotinate in the cytosol. Nicotinate-nucleotide dimethylbenzimidazole phosphoribosyltransferase (EC 2.4.2.21), no gene assigned.
- ATP + H2O + Nicotinate + 5-Phospho-alpha-D-ribose 1-diphosphate → ADP + Nicotinate D-ribonucleotide + phosphate + Diphosphate in the cytosol. nicotinic acid mononucleotide pyrophosphorylase (EC 6.3.4.21), encoded by Limosilactobacillus_vaginalis_MAG_01__testmultiplegenomes.RAST.CDS.713.
- H2O + Nicotinate D-ribonucleotide → Nicotinate D-ribonucleoside + phosphate in the cytosol. Nicotinate D-Ribonucleotide Phosphohydrolase (EC 3.1.3.-, 3.1.3.5), encoded by Limosilactobacillus_vaginalis_MAG_01__testmultiplegenomes.RAST.CDS.570 or Limosilactobacillus_vaginalis_MAG_01__testmultiplegenomes.RAST.CDS.664 or Limosilactobacillus_vaginalis_MAG_01__testmultiplegenomes.RAST.CDS.662.
- H+ + Nicotinate + 5-Phospho-alpha-D-ribose 1-diphosphate → Nicotinate D-ribonucleotide + Diphosphate in the cytosol. NAPRTase (EC 2.4.2.11), encoded by Limosilactobacillus_vaginalis_MAG_01__testmultiplegenomes.RAST.CDS.713.

Genes: Limosilactobacillus_vaginalis_MAG_01__testmultiplegenomes.RAST.CDS.712, Limosilactobacillus_vaginalis_MAG_01__testmultiplegenomes.RAST.CDS.713, Limosilactobacillus_vaginalis_MAG_01__testmultiplegenomes.RAST.CDS.570, Limosilactobacillus_vaginalis_MAG_01__testmultiplegenomes.RAST.CDS.664, Limosilactobacillus_vaginalis_MAG_01__testmultiplegenomes.RAST.CDS.662, Limosilactobacillus_vaginalis_MAG_01__testmultiplegenomes.RAST.CDS.996